One subsystem of Lactobacillus shenzhenensis LY-73 (Tjmoutinho/Lactobacillus), a genome-scale metabolic model of Schleiferilactobacillus shenzhenensis: 8 reactions and 10 genes.
The model file names no subsystems; reactions are grouped by the subsystem or pathway that their identifiers have in BiGG, VMH, KEGG or MetaCyc, so a group may be only a fragment of its pathway.

- Pyruvate + D-methylmalonyl-CoA <-> Oxaloacetate + Propionyl-CoA in the cytosol. (S)-2-Methyl-3-oxopropanoyl-CoA:pyruvate carboxyltransferase (EC 2.1.3.1), encoded by 1231336_._3_._peg_._2472.
- Pyruvate + Malonyl-CoA <-> Acetyl-CoA + Oxaloacetate in the cytosol. Malonyl-CoA:pyruvate carboxytransferase (EC 2.1.3.1), encoded by 1231336_._3_._peg_._2472.
- CoA + 2-Oxobutyrate <-> Formate + Propionyl-CoA in the cytosol. propanoyl-CoA:formate C-propanoyltransferase (EC 2.3.1.-, 2.3.1.54), encoded by 1231336_._3_._peg_._258.
- Phosphate + Propionyl-CoA <-> CoA + Propionyl phosphate in the cytosol. propanoyl-CoA:phosphate propanoyltransferase (EC 2.3.1.-, 2.3.1.222, 2.3.1.8), encoded by 1231336_._3_._peg_._637.
- ATP + Propionate <-> ADP + Propionyl phosphate in the cytosol. ATP:propanoate phosphotransferase (EC 2.7.2.1, 2.7.2.15), encoded by 1231336_._3_._peg_._2243 or 1231336_._3_._peg_._2601.
- NADP + CoA + 3-Oxopropanoate <-> NADPH + H+ + Malonyl-CoA in the cytosol. 3-oxopropanoate:NADP+ oxidoreductase (CoA-malonylating) (EC 1.2.1.-, 1.2.1.18, 1.2.1.75), encoded by 1231336_._3_._peg_._1762.
- Glycerone-phosphate -> Phosphate + 2-Oxopropanal in the cytosol. glycerone-phosphate phosphate-lyase (methylglyoxal-forming) (EC 4.2.3.3), encoded by 1231336_._3_._peg_._1673.
- NAD + 2-Hydroxybutyrate <-> NADH + H+ + 2-Oxobutyrate in the cytosol. 2-Hydroxybutyrate:NAD+ oxidoreductase (EC 1.1.1.27), encoded by 1231336_._3_._peg_._1698 or 1231336_._3_._peg_._2670 or 1231336_._3_._peg_._422.

Genes: 1231336_._3_._peg_._2472, 1231336_._3_._peg_._258, 1231336_._3_._peg_._1762, 1231336_._3_._peg_._1673, 1231336_._3_._peg_._637, 1231336_._3_._peg_._2243, 1231336_._3_._peg_._2601, 1231336_._3_._peg_._1698, 1231336_._3_._peg_._2670, 1231336_._3_._peg_._422

Subsystem: Propanoate metabolism